Pentose phosphate pathway in an organism or community that the file does not name
Subsystem of bin_5_unicycler (gzampieri/coco_paper), a genome-scale metabolic model of an organism or community that the file does not name. It holds 7 reactions and 7 genes.
The model file names no subsystems; reactions are grouped by the subsystem or pathway that their identifiers have in BiGG, VMH, KEGG or MetaCyc, so a group may be only a fragment of its pathway.

reaction | equation | compartment | EC | gene rule | PMID
Sedoheptulose 1,7-bisphosphate D-glyceraldehyde-3-phosphate-lyase | Sedoheptulose 1,7-bisphosphate ⇌ Dihydroxyacetone phosphate + D-Erythrose 4-phosphate | cytosol | 4.1.2.13 | - | -
Transaldolase | Glyceraldehyde 3-phosphate + Sedoheptulose 7-phosphate ⇌ D-Erythrose 4-phosphate + D-Fructose 6-phosphate | cytosol | 2.2.1.2 | bin_5_unicycler__1_892 | -
Transketolase | D-Erythrose 4-phosphate + D-Xylulose 5-phosphate ⇌ D-Fructose 6-phosphate + Glyceraldehyde 3-phosphate | cytosol | 2.2.1.1 | bin_5_unicycler__1_1690 or bin_5_unicycler__1_202 or (bin_5_unicycler__1_1689 and bin_5_unicycler__1_1690) | -
Transketolase | Alpha-D-Ribose 5-phosphate + D-Xylulose 5-phosphate ⇌ Glyceraldehyde 3-phosphate + Sedoheptulose 7-phosphate | cytosol | 2.2.1.1 | bin_5_unicycler__1_1690 or bin_5_unicycler__1_202 or (bin_5_unicycler__1_1689 and bin_5_unicycler__1_1690) | -
Ribose-5-phosphate isomerase | Alpha-D-Ribose 5-phosphate ⇌ D-Ribulose 5-phosphate | cytosol | 5.3.1.6 | bin_5_unicycler__1_1782 | -
Ribulose 5-phosphate 3-epimerase | D-Ribulose 5-phosphate ⇌ D-Xylulose 5-phosphate | cytosol | 5.1.3.1 | bin_5_unicycler__1_770 | -
Sedoheptulose-bisphosphatase | H2O + Sedoheptulose 1,7-bisphosphate → Phosphate + Sedoheptulose 7-phosphate | cytosol | 3.1.3.37 | bin_5_unicycler__1_719 | -

Genes: bin_5_unicycler__1_770, bin_5_unicycler__1_1782, bin_5_unicycler__1_719, bin_5_unicycler__1_892, bin_5_unicycler__1_1690, bin_5_unicycler__1_202, bin_5_unicycler__1_1689